1120942.4 (emmamglass/ProbioticsAndWomensHealth): Primary bile acid biosynthesis
Organism: Schaalia georgiae DSM 6843
3 reactions and 1 gene.
The model file names no subsystems; reactions are grouped by the subsystem or pathway that their identifiers have in BiGG, VMH, KEGG or MetaCyc, so a group may be only a fragment of its pathway.
Identifiers like pcay:FRD00_09620 are KEGG genes, often of other species, which seem to stand in for this genome's matching genes.

- 3alpha,7alpha-Dihydroxy-5beta-cholest-24-enoyl-CoA + H2O <-> 3alpha,7alpha,24-Trihydroxy-5beta-cholestanoyl-CoA in the cytosol. 3Alpha,7Alpha,24-Trihydroxy-5Beta-Cholestanoyl-Coa Hydro-Lyase [3Alpha,7Alpha-Dihydroxy-5Beta-Cholest-24-Enoyl-Coa-Forming] (EC 4.2.1.107), encoded by pcay:FRD00_09620.
- (24R,25R)-3alpha,7alpha,12alpha,24-Tetrahydroxy-5beta-cholestan-26- oyl-CoA <-> 3alpha,7alpha,12alpha-Trihydroxy-5beta-cholest-24-enoyl-CoA + H2O in the cytosol. (24R,25R)-3alpha,7alpha,12alpha,24-tetrahydroxy-5beta-cholestanoyl-CoA hydro-lyase (EC 4.2.1.107), encoded by pcay:FRD00_09620.
- NAD + (24R,25R)-3alpha,7alpha,12alpha,24-Tetrahydroxy-5beta-cholestan-26- oyl-CoA <-> 3alpha,7alpha,12alpha-Trihydroxy-5beta-24-oxocholestanoyl-CoA + NADH + H+ in the cytosol. 3alpha,7alpha,12alpha,24-tetrahydroxy-5beta-cholestanoyl-CoA:NAD+ oxidoreductase (EC 1.1.1.35), encoded by pcay:FRD00_09620.